Aromatic Acid Breakdown in Morganella morganii subsp morganii KT
Subsystem of EMBL GEMs Morganella morganii subsp morganii KT, a genome-scale metabolic model of Morganella morganii subsp morganii KT. It holds 3 reactions and 5 genes.
The model file names no subsystems; reactions are grouped by the subsystem or pathway that their identifiers have in BiGG, VMH, KEGG or MetaCyc, so a group may be only a fragment of its pathway.

1. HPA permease
   H+ [periplasm] + 3 Hydroxyphenylacetic acid [periplasm] => H+ [cytosol] + 3 Hydroxyphenylacetic acid [cytosol]
   Genes: WP_004241238.1

2. HPA monooxygenase, EC 1.14.14.9
   H+ + NADH + O2 + 3 Hydroxyphenylacetic acid => H2O + NAD+ + 3-4-Dihydroxyphenylacetate  (cytosol)

3. Phenylacetic acid transport via outer membrane porin
   Phenylacetic acid [extracellular space] <=> Phenylacetic acid [periplasm]
   Genes: WP_004234892.1 or WP_004235848.1 or WP_004236409.1 or WP_004238376.1